One subsystem of Published model iNJ661m, a genome-scale metabolic model of Mycobacterium tuberculosis H37Rv: 19 reactions and 22 genes.
The model file names no subsystems; reactions are grouped by the subsystem or pathway that their identifiers have in BiGG, VMH, KEGG or MetaCyc, so a group may be only a fragment of its pathway.

1. enolase, EC 4.2.1.11
   D-Glycerate-2-phosphate <-> H2O + Phosphoenolpyruvate  (cytoplasm)
   Genes: eno

2. phosphoenolpyruvate carboxykinase GTP, EC 4.1.1.32
   GTP + Oxaloacetate <-> CO2 + GDP + Phosphoenolpyruvate  (cytoplasm)
   Genes: pckA

3. pyruvate kinase, EC 2.7.1.40
   ADP + H + Phosphoenolpyruvate -> ATP + Pyruvate  (cytoplasm)
   Genes: pykA

4. L lactate dehydrogenase, EC 1.1.1.27
   L-Lactate + Nicotinamide-adenine-dinucleotide <-> H + Nicotinamide-adenine-dinucleotide-reduced + Pyruvate  (cytoplasm)
   Genes: Rv0694

5. glyceraldehyde 3 phosphate dehydrogenase, EC 1.2.1.12, 1.2.1.59
   Glyceraldehyde-3-phosphate + Nicotinamide-adenine-dinucleotide + Phosphate <-> 3-Phospho-D-glyceroyl-phosphate + H + Nicotinamide-adenine-dinucleotide-reduced  (cytoplasm)
   Genes: gap

6. phosphoglycerate kinase, EC 2.7.2.3
   3-Phospho-D-glycerate + ATP <-> 3-Phospho-D-glyceroyl-phosphate + ADP  (cytoplasm)
   Genes: pgk

7. pyruvate dehydrogenase, EC 1.2.1, 1.2.1.51, 1.2.4.1
   Coenzyme-A + Nicotinamide-adenine-dinucleotide + Pyruvate -> Acetyl-CoA + CO2 + Nicotinamide-adenine-dinucleotide-reduced  (cytoplasm)
   Genes: aceE and (lpdC or Rv0843) and dlaT

8. glycine cleavage complex, EC 1.8.1.4
   Dihydrolipolprotein + Nicotinamide-adenine-dinucleotide -> H + Lipoylprotein + Nicotinamide-adenine-dinucleotide-reduced  (cytoplasm)
   Genes: Rv0794c and lpdA

9. hexokinase D glucoseATP, EC 2.7.1.1, 2.7.1.2
   ATP + D-Glucose -> ADP + D-Glucose-6-phosphate + H  (cytoplasm)
   Genes: Rv0650

10. glucose 6 phosphate isomerase, EC 5.3.1.9
   D-Glucose-6-phosphate <-> D-Fructose-6-phosphate  (cytoplasm)
   Genes: pgi

11. phosphofructokinase, EC 2.7.1.11
   ATP + D-Fructose-6-phosphate -> ADP + D-Fructose-1-6-bisphosphate + H  (cytoplasm)
   Genes: pfkB and pfkA

12. fructose bisphosphate aldolase, EC 4.1.2.13
   D-Fructose-1-6-bisphosphate <-> Dihydroxyacetone-phosphate + Glyceraldehyde-3-phosphate  (cytoplasm)
   Genes: fba

13. triose phosphate isomerase, EC 5.3.1.1
   Dihydroxyacetone-phosphate <-> Glyceraldehyde-3-phosphate  (cytoplasm)
   Genes: tpi

14. fructose bisphosphatase, EC 3.1.3.11
   D-Fructose-1-6-bisphosphate + H2O -> D-Fructose-6-phosphate + Phosphate  (cytoplasm)
   Genes: glpX

15. pyruvate dehydrogenase dihydrolipoamide dehydrogenase
   Dihydrolipoamide + Nicotinamide-adenine-dinucleotide -> H + Lipoamide + Nicotinamide-adenine-dinucleotide-reduced  (cytoplasm)
   Genes: lpdC or Rv0843

16. phosphoglycerate mutase, EC 5.4.2.1, 5.4.2.11, 5.4.2.12
   D-Glycerate-2-phosphate <-> 3-Phospho-D-glycerate  (cytoplasm)
   Genes: gpm1

17. glycogen phosphorylase
   Glycogen + Phosphate -> D-Glucose-1-phosphate  (cytoplasm)
   Genes: glgP

18. glucose 1 phosphate adenylyltransferase, EC 2.7.7.27
   ATP + D-Glucose-1-phosphate + H -> ADPglucose + Diphosphate  (cytoplasm)
   Genes: glgC

19. glycogen synthase ADPGlc, EC 2.4.1.21
   ADPglucose -> ADP + Glycogen + H  (cytoplasm)

Genes: eno, fba, glpX, gap, Rv0794c, lpdA, glgP, glgC, Rv0650, Rv0694, aceE, lpdC, Rv0843, dlaT, pckA, pfkB, pfkA, pgi, pgk, gpm1, pykA, tpi

Subsystem: Glycolysis / Gluconeogenesis